AGORA2 Bifidobacterium longum subsp longum F8: Purine catabolism
Organism: Bifidobacterium longum subsp longum F8
7 reactions and 16 genes.

reaction | equation | compartment | EC | gene rule | PMID
5aizc decarboxylase | 5-amino-1-(5-phospho-D-ribosyl)imidazole-4-carboxylate + H+ => 5-amino-1-(5-phospho-D-ribosyl)imidazole + CO2 | cytosol | 4.1.1.21 | (BIL_RS06730 and BIL_RS06735) or BIL_RS06730 or BIL_RS06735 | -
5-Hydroxyisourate amidohydrolase | 5-Hydroxyisourate + H2O <=> 5-Hydroxy-2-oxo-4-ureido-2,5-dihydro-1H-imidazole-5-carboxylate + H+ | cytosol | - | WP_007054219.1 or BIL_RS04985 | -
adenosine hydrolase | Adenosine + H2O => Adenine + D-ribose | cytosol | 3.2.2.8 | (BIL_RS00225 or BIL_RS07745 or BIL_RS01000) or (BIL_RS06660 or WP_044580843.1) | -
5-Nucleotidase (IMP) | H2O + IMP => Inosine + phosphate | cytosol | 3.1.3.5, 3.1.3.99 | WP_032684344.1 or BIL_RS00650 or BIL_RS00710 | -
Purine-Nucleoside Phosphorylase (Inosine) | Inosine + phosphate <=> Hypoxanthine + alpha-D-Ribose 1-phosphate | cytosol | 2.4.2.1, 2.4.2.15 | WP_015512140.1 | -
Purine-Nucleoside Phosphorylase (Guanosine) | Guanosine + phosphate <=> Guanine + alpha-D-Ribose 1-phosphate | cytosol | 2.4.2.1, 2.4.2.15 | WP_015512140.1 | -
xanthine phosphoribosyltransferase | 5-Phospho-alpha-D-ribose 1-diphosphate + Xanthine => Diphosphate + Xanthosine 5-phosphate | cytosol | 2.4.2.22, 2.4.2.8 | BIL_RS01505 or (BIL_RS05430 or WP_007057285.1) | -